Lysine metabolism in Escherichia sp TW09308
Subsystem of AGORA2 Escherichia sp TW09308, a genome-scale metabolic model of Escherichia sp TW09308, version 2.01. It holds 8 reactions and 7 genes.

1. L-2-Amino-6-oxopimelate conversion to 2,3,4,5-Tetrahydrodipicolinate (spontaneous) (L2A6ODs)
   L-2-Amino-6-oxopimelate → H2O + H+ + 2,3,4,5-Tetrahydrodipicolinate  (cytosol)
   MetaNetX MNXR15641

2. tetrahydrodipicolinate succinylase (THDPS), EC 2.3.1.117
   H2O + Succinyl-CoA + 2,3,4,5-Tetrahydrodipicolinate → CoA + N-Succinyl-2-L-amino-6-oxoheptanedioate  (cytosol)
   Genes: ESM_RS0110585
   MetaNetX MNXR5036

3. succinyldiaminopimelate transaminase (SDPTA), EC 2.6.1.17
   2-Oxoglutarate + N-Succinyl-LL-2,6-diaminoheptanedioate ⇌ L-glutamate + N-Succinyl-2-L-amino-6-oxoheptanedioate  (cytosol)
   Genes: ESM_RS0123035
   MetaNetX MNXR32377

4. succinyl-diaminopimelate desuccinylase (SDPDS), EC 3.5.1.18
   H2O + N-Succinyl-LL-2,6-diaminoheptanedioate → LL-2,6-Diaminoheptanedioate + Succinate  (cytosol)
   Genes: ESM_RS0114580
   MetaNetX MNXR4792

5. diaminopimelate epimerase (DAPE), EC 5.1.1.7
   LL-2,6-Diaminoheptanedioate ⇌ meso-2,6-Diaminoheptanedioate  (cytosol)
   Genes: ESM_RS0108035
   MetaNetX MNXR1432

6. diaminopimelate decarboxylase (DAPDC), EC 4.1.1.20
   meso-2,6-Diaminoheptanedioate + H+ → CO2 + L-lysine  (cytosol)
   Genes: ESM_RS0112805
   MetaNetX MNXR1430

7. Lysine 2,3-aminomutase (EC 5.4.3.2) (LYSAM)
   L-lysine ⇌ (3S)-3,6-Diaminohexanoate  (cytosol)
   Genes: ESM_RS0103145
   MetaNetX MNXR3345

8. lysine decarboxylase (LYSDC), EC 4.1.1.18
   H+ + L-lysine → 1,5-Diaminopentane + CO2  (cytosol)
   Genes: ESM_RS0103070
   MetaNetX MNXR3346